Taurine and hypotaurine metabolism in an organism or community that the file does not name
Subsystem of XR_RA (itsamit/BovineGut), a genome-scale metabolic model of an organism or community that the file does not name. It holds 8 reactions and 9 genes.
The model file names no subsystems; reactions are grouped by the subsystem or pathway that their identifiers have in BiGG, VMH, KEGG or MetaCyc, so a group may be only a fragment of its pathway.

1. 3 Sulfo L alanine carboxy lyase taurine forming, EC 4.1.1.-, 4.1.1.15, 4.1.1.29
   L-Cysteate + H+ ⇌ CO2 + Taurine  (c0ra)
   Genes: fig|6666666.1104744.peg.2994 or fig|6666666.1104744.peg.1341

2. L-arginine:taurine amidinotransferase, EC 2.1.4.1
   L-Arginine + Taurine ⇌ Taurocyamine + Ornithine  (c0ra)
   Genes: fig|6666666.1104744.peg.1749

3. Taurine:2-oxoglutarate aminotransferase, EC 2.6.1.55
   2-Oxoglutarate + Taurine ⇌ Sulfoacetaldehyde + L-Glutamate  (c0ra)
   Genes: fig|6666666.1104744.peg.462 or fig|6666666.1104744.peg.461

4. ATP:acetate phosphotransferase, EC 2.7.2.1, 2.7.2.15
   ATP + Acetate ⇌ Acetylphosphate + ADP  (c0ra)
   Genes: fig|6666666.1104744.peg.1799

5. acetyl CoA phosphate acetyltransferase, EC 2.3.1.8
   Phosphate + Acetyl-CoA ⇌ CoA + Acetylphosphate  (c0ra)
   Genes: fig|6666666.1104744.peg.299

6. acetyl CoA phosphate acetyltransferase, EC 2.3.1.8
   Phosphate + Acetyl-CoA ⇌ CoA + Acetylphosphate  (c0pr)
   Genes: fig|6666666.670881.peg.2371

7. ATP:acetate phosphotransferase, EC 2.7.2.1, 2.7.2.15
   Acetylphosphate + ADP → ATP + Acetate  (c0pr)
   Genes: fig|6666666.670881.peg.2370

8. Taurine:2-oxoglutarate aminotransferase, EC 2.6.1.55
   2-Oxoglutarate + Taurine ⇌ Sulfoacetaldehyde + L-Glutamate  (c0pr)

Genes: fig|6666666.1104744.peg.2994, fig|6666666.1104744.peg.1341, fig|6666666.1104744.peg.1799, fig|6666666.1104744.peg.1749, fig|6666666.1104744.peg.299, fig|6666666.1104744.peg.462, fig|6666666.1104744.peg.461, fig|6666666.670881.peg.2370, fig|6666666.670881.peg.2371